One subsystem of PlantCoreMetabolism v1.3.0 (NAMlab/PlantEd), a genome-scale metabolic model of an organism or community that the file does not name: 9 reactions.

- CHORISMATE => PREPHENATE in the plastid. CHORISMATEMUT-RXN:Chorismate mutase (EC 5.4.99.5), no gene assigned.
- PREPHENATE + GLT => 2-KETOGLUTARATE + CPD-659 in the plastid. PREPHENATE-TRANSAMINE-RXN:glutamate-prephenate aminotransferase (EC 2.6.1.79), no gene assigned.
- CPD-659 + PROTON => PHE + WATER + CARBON-DIOXIDE in the plastid. CARBOXYCYCLOHEXADIENYL-DEHYDRATASE-RXN:Carboxycyclohexadienyl dehydratase (EC 4.2.1.91), no gene assigned.
- CHORISMATE => PREPHENATE in the plastid. CHORISMATEMUT-RXN:Chorismate mutase (EC 5.4.99.5), no gene assigned.
- PREPHENATE + GLT => 2-KETOGLUTARATE + CPD-659 in the plastid. PREPHENATE-TRANSAMINE-RXN:glutamate-prephenate aminotransferase (EC 2.6.1.79), no gene assigned.
- CPD-659 + PROTON => PHE + WATER + CARBON-DIOXIDE in the plastid. CARBOXYCYCLOHEXADIENYL-DEHYDRATASE-RXN:Carboxycyclohexadienyl dehydratase (EC 4.2.1.91), no gene assigned.
- CHORISMATE => PREPHENATE in the plastid. CHORISMATEMUT-RXN:Chorismate mutase (EC 5.4.99.5), no gene assigned.
- PREPHENATE + GLT => 2-KETOGLUTARATE + CPD-659 in the plastid. PREPHENATE-TRANSAMINE-RXN:glutamate-prephenate aminotransferase (EC 2.6.1.79), no gene assigned.
- CPD-659 + PROTON => PHE + WATER + CARBON-DIOXIDE in the plastid. CARBOXYCYCLOHEXADIENYL-DEHYDRATASE-RXN:Carboxycyclohexadienyl dehydratase (EC 4.2.1.91), no gene assigned.

Subsystem: phenylalaninebiosynthesisII